Oxidoreduction of electron transfer metabolites in an organism or community that the file does not name
Subsystem of SRR9205718.asm1 (Gibbons-Lab/2021_microbiome_course_data), a genome-scale metabolic model of an organism or community that the file does not name. It holds 3 reactions and 4 genes.
The model file names no subsystems; reactions are grouped by the subsystem or pathway that their identifiers have in BiGG, VMH, KEGG or MetaCyc, so a group may be only a fragment of its pathway.

reaction | equation | compartment | EC | gene rule | PMID
FNRR3 | Oxidized ferredoxin + Hydrogen → Reduced ferredoxin + 2 H+ | cytosol | - | k141_138_34 or k141_77_23 | -
NADH6: NADH dehydrogenase (ubiquinone-8 & 3.5 protons) | 4.5 H+ [cytosol] + Nicotinamide adenine dinucleotide - reduced [cytosol] + Ubiquinone-8 [cytosol] → 3.5 H+ [extracellular space] + Nicotinamide adenine dinucleotide [cytosol] + Ubiquinol-8 [cytosol] | several | 1.6.5.3 | k141_138_33 and k141_138_34 and k141_138_35 | -
SSCOARy: Succinyl-coA reductase (NADPH) | H+ + Nicotinamide adenine dinucleotide phosphate - reduced + Succinyl-CoA ⇌ Coenzyme A + Nicotinamide adenine dinucleotide phosphate + Succinic semialdehyde | cytosol | 1.2.1.76 | - | -